BiGGr 562_63882: Glycine and Serine Metabolism
Organism: Escherichia coli (genome 562.63882)
18 reactions and 20 genes.
The model file names no subsystems; reactions are grouped by the subsystem or pathway that their identifiers have in BiGG, VMH, KEGG or MetaCyc, so a group may be only a fragment of its pathway.

1. L-threonine dehydrogenase, EC 1.1.1.103
   NAD(1-) + L-threonine zwitterion -> L-2-amino-3-oxobutanoic acid + hydron + NADH(2-)  (cytosol)
   Genes: FNNBMCIH_03843 or FNNBMCIH_03810

2. glycine C-acetyltransferase, EC 2.3.1.29, 2.3.1.37
   acetyl-CoA(4-) + glycine <-> L-2-amino-3-oxobutanoic acid + coenzyme A(4-)  (cytosol)
   Genes: FNNBMCIH_03128 and FNNBMCIH_03844

3. (S)-alpha-hydroxyglutarate dehydrogenase, EC 1.1.1.272, 1.1.1.399, 1.1.1.
   (S)-2-hydroxyglutarate(2-) + NAD(1-) <-> 2-oxoglutarate(2-) + hydron + NADH(2-)  (cytosol)
   Genes: FNNBMCIH_03018

4. (R)-alpha-hydroxyglutarate dehydrogenase
   NAD(1-) + (R)-2-hydroxyglutarate(2-) <-> 2-oxoglutarate(2-) + hydron + NADH(2-)  (cytosol)
   Genes: FNNBMCIH_03018

5. L-serine dehydrogenase, EC 1.1.1.276
   NADP(3-) + L-serine <-> L-3-oxoalanine zwitterion + hydron + NADPH(4-)  (cytosol)
   Genes: FNNBMCIH_01607

6. D-serine dehydrogenase
   NADP(3-) + D-serine <-> L-3-oxoalanine zwitterion + hydron + NADPH(4-)  (cytosol)
   Genes: FNNBMCIH_01607

7. glycerate kinase, EC 2.7.1.165, 2.7.1.31
   ATP(4-) + D-glycerate -> 2-phosphonato-D-glycerate(3-) + ADP(3-) + hydron  (cytosol)
   Genes: FNNBMCIH_00529

8. phospho-L-serine phosphatase (periplasmic), EC 3.1.3.3
   H2O + O-phosphonato-L-serine(2-) -> phosphate + L-serine  (periplasm)
   Genes: FNNBMCIH_04337 or FNNBMCIH_00384

9. sarcosine oxidase, EC 1.5.3.1
   H2O + dioxygen + sarcosine -> formaldehyde + glycine + hydrogen peroxide  (cytosol)
   Genes: FNNBMCIH_01114

10. glycine hydroxymethyltransferase, reversible, EC 2.1.2.1
   L-serine + (6S)-5,6,7,8-tetrahydrofolate(2-) <-> glycine + H2O + (6R)-5,10-methylenetetrahydrofolate(2-)  (cytosol)
   Genes: FNNBMCIH_02635

11. 4-hydroxy-L-threonine aldolase
   4-hydroxy-L-threonine <-> (Z)-1,2-ethenediol + glycine  (cytosol)
   Genes: FNNBMCIH_00904

12. N-methyltryptophan oxidase, EC 1.5.3.2
   3-(1H-indol-3-yl)-2-(methylamino)propanoic acid + H2O + dioxygen -> formaldehyde + hydrogen peroxide + L-tryptophan zwitterion  (cytosol)
   Genes: FNNBMCIH_01114

13. phosphoglycerate dehydrogenase, EC 1.1.1.95
   3-phosphonato-D-glycerate(3-) + NAD(1-) -> 3-phosphonatooxypyruvate(3-) + hydron + NADH(2-)  (cytosol)
   Genes: FNNBMCIH_03018

14. phosphoserine transaminase, EC 2.6.1.52
   3-phosphonatooxypyruvate(3-) + L-glutamate(1-) -> 2-oxoglutarate(2-) + O-phosphonato-L-serine(2-)  (cytosol)
   Genes: FNNBMCIH_00945

15. phosphoserine phosphatase (L-serine), EC 3.1.3.3
   H2O + O-phosphonato-L-serine(2-) -> phosphate + L-serine  (cytosol)
   Genes: FNNBMCIH_04645

16. L-serine deaminase, EC 4.3.1.15, 4.3.1.17, 4.3.1.19
   L-serine -> ammonium + pyruvate  (cytosol)
   Genes: FNNBMCIH_03273 or FNNBMCIH_01863 or FNNBMCIH_03945 or FNNBMCIH_03279

17. D-serine deaminase, EC 4.3.1.18
   D-serine -> ammonium + pyruvate  (cytosol)
   Genes: FNNBMCIH_02410

18. S-2-hydroxyglutarate oxidase
   (S)-2-hydroxyglutarate(2-) + dioxygen -> 2-oxoglutarate(2-) + hydrogen peroxide  (cytosol)
   Genes: FNNBMCIH_02724

Genes: FNNBMCIH_03273, FNNBMCIH_01863, FNNBMCIH_03945, FNNBMCIH_03279, FNNBMCIH_03843, FNNBMCIH_03810, FNNBMCIH_02635, FNNBMCIH_00529, FNNBMCIH_00945, FNNBMCIH_04645, FNNBMCIH_03018, FNNBMCIH_04337, FNNBMCIH_00384, FNNBMCIH_01114, FNNBMCIH_02410, FNNBMCIH_01607, FNNBMCIH_02724, FNNBMCIH_00904, FNNBMCIH_03128, FNNBMCIH_03844